One subsystem of Path2Models BMID000000140274, a genome-scale metabolic model of Dehalococcoides sp. (strain VS): 20 reactions and 26 genes.
The model assigns no subsystems; reactions are grouped by the KEGG pathway of their KEGG reaction, so a group may be only a fragment of its pathway. Arrows are two-way because the pipeline did not curate directions.

- H(+) + 2 pyruvate ⇌ CO(2) + 2-acetyllactate in the intracellular. pyruvate:pyruvate acetaldehydetransferase (decarboxylating) (EC 2.2.1.6, 4.1.3.18), encoded by DhcVS_736 or DhcVS_737 or MetaCyc_GJ8J_711_MONOMER.
- H(+) + 2-acetyllactate + NADPH ⇌ NADP(+) + 2,3-dihydroxy-3-methylbutanoate in the intracellular. 2,3-Dihydroxy-3-methylbutanoate:NADP+ oxidoreductase (isomerizing) (EC 1.1.1.86), encoded by DhcVS_735 or MetaCyc_GJ8J_710_MONOMER.
- 2,3-dihydroxy-3-methylbutanoate ⇌ H2O + 3-methyl-2-oxobutanoate in the intracellular. 2,3-Dihydroxy-3-methylbutanoate hydro-lyase (EC 4.2.1.9), encoded by DhcVS_738 or MetaCyc_GJ8J_713_MONOMER.
- 3-methyl-2-oxobutanoate + L-glutamate ⇌ L-valine zwitterion + 2-oxoglutarate in the intracellular. L-Valine:2-oxoglutarate aminotransferase (EC 2.6.1.42, 2.6.1.6), encoded by DhcVS_9 or MetaCyc_GJ8J_9_MONOMER.
- (6R)-5,10-methylenetetrahydrofolate + H2O + 3-methyl-2-oxobutanoate ⇌ (6S)-5,6,7,8-tetrahydrofolate + 2-dehydropantoate in the intracellular. 5,10-Methylenetetrahydrofolate:3-methyl-2-oxobutanoate hydroxymethyltransferase (EC 2.1.2.11), encoded by DhcVS_707 or MetaCyc_GJ8J_682_MONOMER.
- H(+) + NADPH + 2-dehydropantoate ⇌ NADP(+) + (R)-pantoate in the intracellular. (R)-Pantoate:NADP+ 2-oxidoreductase (EC 1.1.1.169), no gene assigned.
- H(+) + diphosphate(3-) + AMP + (R)-pantothenate ⇌ beta-alanine zwitterion + ATP + (R)-pantoate in the intracellular. (R)-Pantoate:beta-alanine ligase (AMP-forming) (EC 6.3.2.1), encoded by DhcVS_708 or MetaCyc_GJ8J_683_MONOMER.
- H(+) + L-aspartate(1-) ⇌ CO(2) + beta-alanine zwitterion in the intracellular. L-aspartate 1-carboxy-lyase (beta-alanine-forming) (EC 4.1.1.11, 4.1.1.15), encoded by DhcVS_706 or MetaCyc_GJ8J_681_MONOMER.
- H2O + (R)-pantothenate ⇌ beta-alanine zwitterion + (R)-pantoate in the intracellular. Pantothenate amidohydrolase (EC 3.5.1.22), encoded by DhcVS_708.
- H(+) + N-[(R)-4-phosphonatopantothenoyl]-L-cysteinate ⇌ CO(2) + D-pantetheine 4'-phosphate in the intracellular. N-[(R)-4'-Phosphopantothenoyl]-L-cysteine carboxy-lyase (EC 4.1.1.36), encoded by DhcVS_371 or MetaCyc_GJ8J_354_MONOMER.
- H(+) + D-pantetheine 4'-phosphate + ADP ⇌ pantetheine + ATP in the intracellular. ATP:pantothenate 4'-phosphotransferase (EC 2.7.1.33, 2.7.1.34), encoded by DhcVS_370.
- H(+) + ATP + D-pantetheine 4'-phosphate ⇌ diphosphate(3-) + 3'-dephospho-CoA(2-) in the intracellular. ATP:pantetheine-4'-phosphate adenylyltransferase (EC 2.7.7.3), encoded by DhcVS_178 or MetaCyc_GJ8J_172_MONOMER.
- H(+) + CoA + ADP ⇌ ATP + 3'-dephospho-CoA(2-) in the intracellular. ATP:dephospho-CoA 3'-phosphotransferase (EC 2.7.1.24), encoded by DhcVS_1105 or MetaCyc_GJ8J_338_MONOMER or MetaCyc_GJ8J_1077_MONOMER.
- H2O + 3'-dephospho-CoA(2-) ⇌ 2 H(+) + AMP + D-pantetheine 4'-phosphate in the intracellular. Dephospho-CoA nucleotidohydrolase (EC 3.6.1.9), encoded by DhcVS_178.
- H2O + holo-[acyl-carrier protein] ⇌ apo-[acyl-carrier protein] + D-pantetheine 4'-phosphate in the intracellular. [Acyl-carrier-protein] 4'-pantetheine-phosphohydrolase (EC 3.1.4.14), no gene assigned.
- CoA + apo-[acyl-carrier protein] ⇌ adenosine 3',5'-bisphosphate + holo-[acyl-carrier protein] in the intracellular. CoA:apo-[acyl-carrier-protein] pantetheinephosphotransferase (EC 2.7.8.-, 2.7.8.7), encoded by DhcVS_387 or MetaCyc_GJ8J_370_MONOMER.
- H(+) + diphosphate(3-) + AMP + N-[(R)-4-phosphonatopantothenoyl]-L-cysteinate ⇌ ATP + (R)-4'-phosphopantothenate + L-cysteine zwitterion in the intracellular. (R)-4'-Phosphopantothenate:L-cysteine ligase (EC 6.3.2.5), encoded by DhcVS_371.
- (R)-4'-phosphopantothenate + L-cysteine zwitterion + CTP(3-) ⇌ H(+) + diphosphate(3-) + CMP + N-[(R)-4-phosphonatopantothenoyl]-L-cysteinate in the intracellular. (R)-4'-Phosphopantothenate:L-cysteine ligase (EC 6.3.2.5), encoded by DhcVS_371 or MetaCyc_GJ8J_354_MONOMER.
- H(+) + N-[(R)-4-phosphonatopantothenoyl]-L-cysteinate + ADP ⇌ ATP + N-[(R)-pantothenoyl]-L-cysteinate in the intracellular. ATP:pantothenate 4'-phosphotransferase (EC 2.7.1.33), encoded by DhcVS_370.
- H(+) + (R)-4'-phosphopantothenate + ADP ⇌ ATP + (R)-pantothenate in the intracellular. ATP:pantothenate 4'-phosphotransferase (EC 2.7.1.33), encoded by DhcVS_370 or MetaCyc_GJ8J_353_MONOMER.

Genes: DhcVS_9, MetaCyc_GJ8J_9_MONOMER, DhcVS_738, MetaCyc_GJ8J_713_MONOMER, DhcVS_736, DhcVS_737, MetaCyc_GJ8J_711_MONOMER, DhcVS_708, MetaCyc_GJ8J_683_MONOMER, DhcVS_706, MetaCyc_GJ8J_681_MONOMER, DhcVS_1105, MetaCyc_GJ8J_338_MONOMER, MetaCyc_GJ8J_1077_MONOMER, DhcVS_387, MetaCyc_GJ8J_370_MONOMER, DhcVS_370, DhcVS_371, MetaCyc_GJ8J_354_MONOMER, MetaCyc_GJ8J_353_MONOMER, DhcVS_707, MetaCyc_GJ8J_682_MONOMER, DhcVS_735, MetaCyc_GJ8J_710_MONOMER, DhcVS_178, MetaCyc_GJ8J_172_MONOMER

Subsystem: Pantothenate and CoA biosynthesis